KBase model GCF_000164985.3: Inositol phosphate metabolism
Organism: Paenibacillus polymyxa SC2
3 reactions and 2 genes.
The model file names no subsystems; reactions are grouped by the subsystem or pathway that their identifiers have in BiGG, VMH, KEGG or MetaCyc, so a group may be only a fragment of its pathway.

reaction | equation | compartment | EC | gene rule | PMID
1D-myo-Inositol 1-phosphate phosphohydrolase | H2O + Inositol 1-phosphate -> Phosphate + L-Inositol | cytosol | 3.1.3.25 | PPSC2_RS32745 | -
1D-myo-Inositol 4-phosphate phosphohydrolase | H2O + Inositol 4-phosphate -> Phosphate + L-Inositol | cytosol | 3.1.3.25 | PPSC2_RS32745 | -
2,4,6/3,5-Pentahydroxycyclohexanone hydro-lyase | 2-Inosose -> H2O + DKDI | cytosol | 4.2.1.44 | PPSC2_RS44000 | -

Genes: PPSC2_RS32745, PPSC2_RS44000